One subsystem of AGORA2 Clostridioides difficile 2007855, a genome-scale metabolic model of Clostridioides difficile 2007855, version 2.01: 14 reactions and 8 genes.

1. 1-deoxy-D-xylulose 5-phosphate synthase, EC 4.1.3.37
   Glyceraldehyde 3-phosphate + H+ + Pyruvate -> CO2 + 1-deoxy-D-xylulose 5-phosphate  (cytosol)
   Genes: 699033.6.1128.peg
   MetaNetX MNXR55306

2. 1-deoxy-D-xylulose reductoisomerase, reversible, EC 1.1.1.267
   1-deoxy-D-xylulose 5-phosphate + H+ + NADPH <-> 2-C-methyl-D-erythritol 4-phosphate + NADP+  (cytosol)
   Genes: Clostridium_difficile_2007855.RAST.CDS.2130
   MetaNetX MNXR1818

3. 2-C-methyl-D-erythritol 4-phosphate cytidylyltransferase, EC 2.7.7.60
   2-C-methyl-D-erythritol 4-phosphate + CTP + H+ -> 4-(cytidine 5-diphospho)-2-C-methyl-D-erythritol + Diphosphate  (cytosol)
   Genes: Clostridium_difficile_2007855.RAST.CDS.51
   MetaNetX MNXR69431

4. 4-(cytidine 5-diphospho)-2-C-methyl-D-erythritol kinase, EC 2.7.1.148
   4-(cytidine 5-diphospho)-2-C-methyl-D-erythritol + ATP -> 2-phospho-4-(cytidine 5-diphospho)-2-C-methyl-D-erythritol + ADP + H+  (cytosol)
   Genes: Clostridium_difficile_2007855.RAST.CDS.3660
   MetaNetX MNXR1102

5. 2-C-methyl-D-erythritol 2,4-cyclodiphosphate synthase, EC 4.6.1.12
   2-phospho-4-(cytidine 5-diphospho)-2-C-methyl-D-erythritol -> 2-C-methyl-D-erythritol 2,4-cyclodiphosphate + CMP  (cytosol)
   Genes: Clostridium_difficile_2007855.RAST.CDS.52
   MetaNetX MNXR3474

6. 2C-methyl-D-erythritol 2,4 cyclodiphosphate dehydratase, EC 1.17.7.1
   2-C-methyl-D-erythritol 2,4-cyclodiphosphate + NADH -> 1-hydroxy-2-methyl-2-(E)-butenyl 4-diphosphate + H2O + NAD+  (cytosol)
   Genes: Clostridium_difficile_2007855.RAST.CDS.2128
   MetaNetX MNXR55700

7. 1-hydroxy-2-methyl-2-(E)-butenyl 4-diphosphate reductase (dmpp), EC 1.17.1.2
   1-hydroxy-2-methyl-2-(E)-butenyl 4-diphosphate + H+ + NADH -> Dimethylallyl diphosphate + H2O + NAD+  (cytosol)
   Genes: Clostridium_difficile_2007855.RAST.CDS.1853
   MetaNetX MNXR68731

8. 4-hydroxy-3-methylbut-2-enyl diphosphate reductase (NADP), reversible, EC 1.17.1.2
   1-hydroxy-2-methyl-2-(E)-butenyl 4-diphosphate + H+ + NADPH <-> Dimethylallyl diphosphate + H2O + NADP+  (cytosol)
   Genes: Clostridium_difficile_2007855.RAST.CDS.1853
   MetaNetX MNXR71767

9. 1-hydroxy-2-methyl-2-(E)-butenyl 4-diphosphate reductase (ipdp), EC 1.17.1.2
   1-hydroxy-2-methyl-2-(E)-butenyl 4-diphosphate + H+ + NADH -> H2O + Isopentenyl diphosphate + NAD+  (cytosol)
   Genes: Clostridium_difficile_2007855.RAST.CDS.1853
   MetaNetX MNXR55660

10. geranylgeranyltranstransferase, EC 2.5.1.81
   2-trans,6-trans,10-trans-geranylgeranyl diphosphate(3-) + Isopentenyl diphosphate -> all-trans-Pentaprenyl diphosphate + Diphosphate  (cytosol)
   Genes: Clostridium_difficile_2007855.RAST.CDS.3332
   MetaNetX MNXR71442

11. trans-pentaprenyltranstransferase, EC 2.5.1.90
   Isopentenyl diphosphate + all-trans-Pentaprenyl diphosphate -> all-trans-Hexaprenyl diphosphate + Diphosphate  (cytosol)
   Genes: Clostridium_difficile_2007855.RAST.CDS.3332
   MetaNetX MNXR74519

12. trans-hexaprenyltranstransferase, EC 2.5.1.30
   all-trans-Hexaprenyl diphosphate + Isopentenyl diphosphate -> all-trans-Heptaprenyl diphosphate + Diphosphate  (cytosol)
   Genes: unknown gene and Clostridium_difficile_2007855.RAST.CDS.3332
   MetaNetX MNXR69238

13. all-trans-Heptaprenyltransferase, EC 2.5.1.90
   all-trans-Heptaprenyl diphosphate + Isopentenyl diphosphate -> all-trans-Octaprenyl diphosphate + Diphosphate  (cytosol)
   MetaNetX MNXR74518

14. isopentenyl-diphosphateNAD(P)+ oxidoreductase, EC 1.17.1.2
   1-hydroxy-2-methyl-2-(E)-butenyl 4-diphosphate + H+ + NADPH -> H2O + Isopentenyl diphosphate + NADP+  (cytosol)
   Genes: Clostridium_difficile_2007855.RAST.CDS.1853
   MetaNetX MNXR57060

Subsystem: Terpenoid backbone biosynthesis